A KEGG organism pathway
Organism: Burkholderia pseudomallei MSHR146 (Prokaryotes > Bacteria > Betaproteobacteria > Burkholderia)
Derived from the reference map by orthology, which does not show that the pathway is active here.

[Reactions]
* UDP-N-acetyl-alpha-D-glucosamine => UDP-N-acetyl-3-(1-carboxyvinyl)-D-glucosamine. Phosphoenolpyruvate + UDP-N-acetyl-alpha-D-glucosamine <=> UDP-N-acetyl-3-(1-carboxyvinyl)-D-glucosamine + Orthophosphate (R00660, EC 2.5.1.7). Catalysed by UDP-N-acetylglucosamine 1-carboxyvinyltransferase: murA (BBN_279), BBN_4447.
* UDP-N-acetyl-3-(1-carboxyvinyl)-D-glucosamine => UDP-N-acetylmuramate. UDP-N-acetylmuramate + NAD+ <=> UDP-N-acetyl-3-(1-carboxyvinyl)-D-glucosamine + NADH + H+ (R03191, EC 1.3.1.98). Catalysed by UDP-N-acetylmuramate dehydrogenase: murB (BBN_2703).
* UDP-N-acetylmuramate => UDP-N-acetylmuramoyl-L-alanine. ATP + UDP-N-acetylmuramate + L-Alanine <=> ADP + Orthophosphate + UDP-N-acetylmuramoyl-L-alanine (R03193, EC 6.3.2.8). Catalysed by UDP-N-acetylmuramate--alanine ligase: murC (BBN_405).
* UDP-N-acetylmuramoyl-L-alanine => UDP-N-acetylmuramoyl-L-alanyl-D-glutamate. ATP + UDP-N-acetylmuramoyl-L-alanine + D-Glutamate <=> ADP + Orthophosphate + UDP-N-acetylmuramoyl-L-alanyl-D-glutamate (R02783, EC 6.3.2.9). Catalysed by UDP-N-acetylmuramoylalanine--D-glutamate ligase: murD (BBN_402).
* UDP-N-acetylmuramoyl-L-alanyl-gamma-D-glutamyl-L-lysine + D-Alanyl-D-alanine => UDPMurNAc(oyl-L-Ala-D-gamma-Glu-L-Lys-D-Ala-D-Ala). ATP + UDP-N-acetylmuramoyl-L-alanyl-gamma-D-glutamyl-L-lysine + D-Alanyl-D-alanine <=> ADP + Orthophosphate + UDPMurNAc(oyl-L-Ala-D-gamma-Glu-L-Lys-D-Ala-D-Ala) (R04573, EC 6.3.2.10). Catalysed by UDP-N-acetylmuramoyl-tripeptide--D-alanyl-D-alanine ligase: murF (BBN_400).
* UDPMurNAc(oyl-L-Ala-D-gamma-Glu-L-Lys-D-Ala-D-Ala) + di-trans,poly-cis-Undecaprenyl phosphate => MurAc(oyl-L-Ala-D-gamma-Glu-L-Lys-D-Ala-D-Ala)-diphospho-undecaprenol. UDPMurNAc(oyl-L-Ala-D-gamma-Glu-L-Lys-D-Ala-D-Ala) + di-trans,poly-cis-Undecaprenyl phosphate <=> UMP + MurAc(oyl-L-Ala-D-gamma-Glu-L-Lys-D-Ala-D-Ala)-diphospho-undecaprenol (R05629, EC 2.7.8.13). Catalysed by phospho-N-acetylmuramoyl-pentapeptide-transferase: mraY (BBN_401).
* MurAc(oyl-L-Ala-D-gamma-Glu-L-Lys-D-Ala-D-Ala)-diphospho-undecaprenol => Undecaprenyl-diphospho-N-acetylmuramoyl-(N-acetylglucosamine)-L-alanyl-gamma-D-glutamyl-L-lysyl-D-alanyl-D-alanine. MurAc(oyl-L-Ala-D-gamma-Glu-L-Lys-D-Ala-D-Ala)-diphospho-undecaprenol + UDP-N-acetyl-alpha-D-glucosamine <=> Undecaprenyl-diphospho-N-acetylmuramoyl-(N-acetylglucosamine)-L-alanyl-gamma-D-glutamyl-L-lysyl-D-alanyl-D-alanine + UDP (R05662, EC 2.4.1.227). Catalysed by UDP-N-acetylglucosamine--N-acetylmuramyl-(pentapeptide) pyrophosphoryl-undecaprenol N-acetylglucosamine transferase: murG (BBN_404).
* UDP-N-acetylmuramoyl-L-alanyl-D-glutamate => UDP-N-acetylmuramoyl-L-alanyl-gamma-D-glutamyl-meso-2,6-diaminopimelate. ATP + UDP-N-acetylmuramoyl-L-alanyl-D-glutamate + meso-2,6-Diaminoheptanedioate <=> ADP + Orthophosphate + UDP-N-acetylmuramoyl-L-alanyl-gamma-D-glutamyl-meso-2,6-diaminopimelate (R02788, EC 6.3.2.13). Catalysed by UDP-N-acetylmuramoyl-L-alanyl-D-glutamate--2,6-diaminopimelate ligase: murE (BBN_399).
* UDP-N-acetylmuramoyl-L-alanyl-gamma-D-glutamyl-meso-2,6-diaminopimelate + D-Alanyl-D-alanine => UDP-N-acetylmuramoyl-L-alanyl-D-glutamyl-6-carboxy-L-lysyl-D-alanyl-D-alanine. ATP + UDP-N-acetylmuramoyl-L-alanyl-gamma-D-glutamyl-meso-2,6-diaminopimelate + D-Alanyl-D-alanine <=> ADP + Orthophosphate + UDP-N-acetylmuramoyl-L-alanyl-D-glutamyl-6-carboxy-L-lysyl-D-alanyl-D-alanine (R04617, EC 6.3.2.10). Catalysed by UDP-N-acetylmuramoyl-tripeptide--D-alanyl-D-alanine ligase: murF.
* UDP-N-acetylmuramoyl-L-alanyl-D-glutamyl-6-carboxy-L-lysyl-D-alanyl-D-alanine + di-trans,poly-cis-Undecaprenyl phosphate => Undecaprenyl-diphospho-N-acetylmuramoyl-L-alanyl-D-glutamyl-meso-2,6-diaminopimeloyl-D-alanyl-D-alanine. UDP-N-acetylmuramoyl-L-alanyl-D-glutamyl-6-carboxy-L-lysyl-D-alanyl-D-alanine + di-trans,poly-cis-Undecaprenyl phosphate <=> UMP + Undecaprenyl-diphospho-N-acetylmuramoyl-L-alanyl-D-glutamyl-meso-2,6-diaminopimeloyl-D-alanyl-D-alanine (R05630, EC 2.7.8.13). Catalysed by phospho-N-acetylmuramoyl-pentapeptide-transferase: mraY.
* Undecaprenyl-diphospho-N-acetylmuramoyl-L-alanyl-D-glutamyl-meso-2,6-diaminopimeloyl-D-alanyl-D-alanine => Undecaprenyl-diphospho-N-acetylmuramoyl-(N-acetylglucosamine)-L-alanyl-D-glutamyl-meso-2,6-diaminopimeloyl-D-alanyl-D-alanine. Undecaprenyl-diphospho-N-acetylmuramoyl-L-alanyl-D-glutamyl-meso-2,6-diaminopimeloyl-D-alanyl-D-alanine + UDP-N-acetyl-alpha-D-glucosamine <=> Undecaprenyl-diphospho-N-acetylmuramoyl-(N-acetylglucosamine)-L-alanyl-D-glutamyl-meso-2,6-diaminopimeloyl-D-alanyl-D-alanine + UDP (R05032, EC 2.4.1.227). Catalysed by UDP-N-acetylglucosamine--N-acetylmuramyl-(pentapeptide) pyrophosphoryl-undecaprenol N-acetylglucosamine transferase: murG.
* UDP-N-acetyl-3-(1-carboxyvinyl)-D-glucosamine => UDP-N-acetylmuramate. UDP-N-acetylmuramate + NADP+ <=> UDP-N-acetyl-3-(1-carboxyvinyl)-D-glucosamine + NADPH + H+ (R03192, EC 1.3.1.98). Catalysed by UDP-N-acetylmuramate dehydrogenase: murB.
* D-Alanine <=> D-Alanyl-D-alanine. ATP + 2 D-Alanine <=> ADP + Orthophosphate + D-Alanyl-D-alanine (R01150, EC 6.3.2.4). Catalysed by D-alanine-D-alanine ligase: BBN_406.
* trans,trans-Farnesyl diphosphate => di-trans,poly-cis-Undecaprenyl diphosphate. trans,trans-Farnesyl diphosphate + 8 Isopentenyl diphosphate <=> di-trans,poly-cis-Undecaprenyl diphosphate + 8 Diphosphate (R06447, EC 2.5.1.31). Catalysed by undecaprenyl diphosphate synthase: uppS (BBN_1307).
* di-trans,poly-cis-Undecaprenyl diphosphate => di-trans,poly-cis-Undecaprenyl phosphate. di-trans,poly-cis-Undecaprenyl diphosphate + H2O <=> di-trans,poly-cis-Undecaprenyl phosphate + Orthophosphate (R05627, EC 3.6.1.27). Catalysed by undecaprenyl-diphosphatase: uppP (BBN_798), BBN_2107; undecaprenyl-diphosphatase: BBN_5874.

[Other genes on the map]
* mtgA (BBN_458): monofunctional biosynthetic peptidoglycan transglycosylase [K03814; EC 2.4.99.28]
* BBN_246: penicillin-binding , 1A family protein [K05366; EC 2.4.99.28, 3.4.16.4]
* BBN_1360: penicillin-binding , 1A family protein [K05366; EC 2.4.99.28, 3.4.16.4]
* BBN_3623: penicillin-binding , 1A family protein [K05366; EC 2.4.99.28, 3.4.16.4]
* BBN_5803: penicillin binding transpeptidase domain protein [K05366; EC 2.4.99.28, 3.4.16.4]
* pbpC (BBN_4273): penicillin-binding protein 1C [K05367; EC 2.4.99.28]
* mrdA (BBN_3371): penicillin-binding protein 2 [K05515; EC 3.4.16.4]
* BBN_398: penicillin binding transpeptidase domain protein [K03587; EC 3.4.16.4]
* BBN_4647: penicillin binding transpeptidase domain protein [K03587; EC 3.4.16.4]
* BBN_4669: penicillin binding transpeptidase domain protein [K03587; EC 3.4.16.4]
* BBN_3124: D-alanyl-D-alanine carboxypeptidase family protein [K07258; EC 3.4.16.4]
* BBN_4668: D-alanyl-D-alanine carboxypeptidase family protein [K07258; EC 3.4.16.4]
* dacB (BBN_2766): D-alanyl-D-alanine carboxypeptidase/D-alanyl-D-alanine-endopeptidase [K07259; EC 3.4.16.4, 3.4.21.-]

The pathway described above: Peptidoglycan biosynthesis - Burkholderia pseudomallei MSHR146
KEGG pathway bpsu00550
Class: Metabolism > Glycan biosynthesis and metabolism
